Path2Models BMID000000141348: Histidine metabolism
Organism: Stenotrophomonas maltophilia (strain K279a)
20 reactions and 30 genes.
The model assigns no subsystems; reactions are grouped by the KEGG pathway of their KEGG reaction, so a group may be only a fragment of its pathway. Arrows are two-way because the pipeline did not curate directions.

reaction | equation | compartment | EC | gene rule | PMID
4-imidazolone-5-propanoate amidohydrolase | H(+) + H2O + 4-Imidazolone-5-propanoate ⇌ H(+) + N-formimidoyl-L-glutamate(1-) | intracellular | 3.5.2.7 | Smlt3107 or MetaCyc_GJE8_3007_MONOMER | -
N-Formimino-L-glutamate formiminohydrolase | H2O + N-formimidoyl-L-glutamate(1-) ⇌ formamide + L-glutamate | intracellular | 3.5.3.8 | Smlt3109 or MetaCyc_GJE8_324_MONOMER | -
5-Amino-2-oxopentanoate:2-oxoglutarate aminotransferase | 3-(imidazol-4-yl)-2-oxopropyl phosphate(2-) + L-glutamate ⇌ L-histidinol phosphate(1-) + 2-oxoglutarate | intracellular | 2.6.1.9 | Smlt2164 or Smlt3143 or MetaCyc_GJE8_2104_MONOMER or MetaCyc_GJE8_2105_MONOMER | -
R00270 | H(+) + H2O + 4-oxoglutaramate ⇌ H(+) + NH4(+) + 2-oxoglutarate | intracellular | - | - | -
L-histidine ammonia-lyase (urocanate-forming) | NH4(+) + trans-urocanate ⇌ L-histidine zwitterion | intracellular | 4.3.1.3 | Smlt3108 or Smlt4565 or MetaCyc_GJE8_3008_MONOMER | -
L-histidinal:NAD+ oxidoreductase | H2O + L-histidinal + NAD(+) ⇌ 2 H(+) + NADH(2-) + L-histidine zwitterion | intracellular | 1.1.1.23 | Smlt2163 or MetaCyc_GJE8_2103_MONOMER | -
Imidazole acetaldehyde:NAD+ oxidoreductase | 2 H(+) + NADH(2-) + imidazole-4-acetate ⇌ imidazole-4-acetaldehyde + H2O + NAD(+) | intracellular | 1.2.1.3 | Smlt2132 or MetaCyc_GJE8_1527_MONOMER | -
L-Histidinol:NAD+ oxidoreductase | H(+) + NADH(2-) + L-histidinal ⇌ L-histidinol(1+) + NAD(+) | intracellular | 1.1.1.23 | Smlt2163 or MetaCyc_GJE8_2103_MONOMER | -
L-Histidinol-phosphate phosphohydrolase | L-histidinol(1+) + phosphate ⇌ L-histidinol phosphate(1-) + H2O | intracellular | 3.1.3.15 | Smlt2165 or MetaCyc_GJE8_2105_MONOMER | -
N-Formimino-L-glutamate iminohydrolase | H2O + N-formimidoyl-L-glutamate(1-) ⇌ N-formyl-L-glutamate(2-) + NH4(+) | intracellular | 3.5.3.13 | MetaCyc_GJE8_3006_MONOMER | -
N-Formyl-L-glutamate amidohydrolase | formate + L-glutamate ⇌ N-formyl-L-glutamate(2-) + H2O | intracellular | 3.5.1.68 | MetaCyc_GJE8_3009_MONOMER | -
R04558 | H(+) + D-erythro-1-(imidazol-4-yl)glycerol 3-phosphate(2-) + 5-amino-1-(5-phospho-D-ribosyl)imidazole-4-carboxamide(2-) + L-glutamate ⇌ 5-[(5-phospho-1-deoxy-D-ribulos-1-ylimino)methylamino]-1-(5-phospho-D-ribosyl)imidazole-4-carboxamide + L-glutamine zwitterion | intracellular | 2.4.2.-, 4.1.3.- | Smlt2168 or Smlt2166 or MetaCyc_GJE8_2106_MONOMER or MetaCyc_GJE8_2108_MONOMER | -
N-(5'-Phospho-D-ribosylformimino)-5-amino-1- (5''-phospho-D-ribosyl)-4-imidazolecarboxamide ketol-isomerase | 1-(5-phospho-D-ribosyl)-5-[(5-phospho-D-ribosylamino)methylideneamino]imidazole-4-carboxamide(4-) ⇌ 5-[(5-phospho-1-deoxy-D-ribulos-1-ylimino)methylamino]-1-(5-phospho-D-ribosyl)imidazole-4-carboxamide | intracellular | 5.3.1.16 | Smlt2167 or MetaCyc_GJE8_2107_MONOMER | -
5-Formiminotetrahydrofolate:L-glutamate N-formiminotransferase | L-glutamate + 5-formimidoyltetrahydrofolate(2-) ⇌ N-formimidoyl-L-glutamate(1-) + (6S)-5,6,7,8-tetrahydrofolate | intracellular | 2.1.2.5, 4.3.1.4 | Smlt3109 | -
4,5-Dihydro-4-oxo-5-imidazolepropanoate hydro-lyase | H(+) + 4-Imidazolone-5-propanoate ⇌ H(+) + H2O + trans-urocanate | intracellular | 4.2.1.49 | Smlt3110 or MetaCyc_GJE8_3010_MONOMER | -
1-(5-phospho-D-ribosyl)-ATP:diphosphate phospho-alpha-D-ribosyl-transferase | ATP + 5-phosphoribosyl diphosphate ⇌ diphosphate(3-) + 1-(5-phospho-D-ribosyl)-ATP | intracellular | 2.4.2.17 | Smlt2162 or MetaCyc_GJE8_2102_MONOMER | -
Phosphoribosyl-ATP pyrophosphohydrolase | H(+) + diphosphate(3-) + 1-(5-phosphoribosyl)-5'-AMP ⇌ 1-(5-phospho-D-ribosyl)-ATP + H2O | intracellular | 3.6.1.31 | Smlt2169 or MetaCyc_GJE8_2109_MONOMER | -
D-erythro-1-(Imidazol-4-yl)glycerol 3-phosphate hydro-lyase | 3-(imidazol-4-yl)-2-oxopropyl phosphate(2-) + H2O ⇌ D-erythro-1-(imidazol-4-yl)glycerol 3-phosphate(2-) | intracellular | 4.2.1.19 | Smlt2165 or MetaCyc_GJE8_2105_MONOMER | -
1-(5-phospho-D-ribosyl)-AMP 1,6-hydrolase | 1-(5-phospho-D-ribosyl)-5-[(5-phospho-D-ribosylamino)methylideneamino]imidazole-4-carboxamide(4-) ⇌ 1-(5-phosphoribosyl)-5'-AMP + H2O | intracellular | 3.5.4.19 | Smlt2169 or MetaCyc_GJE8_2109_MONOMER | -
R04282 | H(+) + H2O + 4-Imidazolone-5-propanoate ⇌ H(+) + formyl-isoglutamine | intracellular | - | - | -